Anaplerotic Reactions in an organism or community that the file does not name
Subsystem of SRR9205559.asm1 (Gibbons-Lab/2021_microbiome_course_data), a genome-scale metabolic model of an organism or community that the file does not name. It holds 5 reactions and 5 genes.
The model file names no subsystems; reactions are grouped by the subsystem or pathway that their identifiers have in BiGG, VMH, KEGG or MetaCyc, so a group may be only a fragment of its pathway.

reaction | equation | compartment | EC | gene rule | PMID
ME1: Malic enzyme (NAD) | L-Malate + Nicotinamide adenine dinucleotide → CO2 + Nicotinamide adenine dinucleotide - reduced + Pyruvate | cytosol | 1.1.1.38, 1.1.1.39 | k141_59_52 | -
ME2: Malic enzyme (NADP) | L-Malate + Nicotinamide adenine dinucleotide phosphate → CO2 + Nicotinamide adenine dinucleotide phosphate - reduced + Pyruvate | cytosol | 1.1.1.40 | k141_59_52 | -
PPA: Inorganic diphosphatase | H2O + Diphosphate → H+ + 2 Phosphate | cytosol | 3.6.1.1 | k141_4_189 or k141_85_75 or k141_87_38 | -
PPA2: Inorganic triphosphatase | H2O + Inorganic triphosphate → H+ + Phosphate + Diphosphate | cytosol | 3.6.1.25 | k141_4_189 | -
PPCK: Phosphoenolpyruvate carboxykinase | ATP + Oxaloacetate → ADP + CO2 + Phosphoenolpyruvate | cytosol | 4.1.1.49 | k141_7_58 | -